A KEGG organism pathway
Organism: Burkholderia pseudomallei 668 (Prokaryotes > Bacteria > Betaproteobacteria > Burkholderia)
Genes are placed on KEGG's reference pathway by orthology. The organism may not use every step.

Reactions
  L-Tyrosine <=> 3-(4-Hydroxyphenyl)pyruvate. L-Tyrosine + 2-Oxoglutarate <=> 3-(4-Hydroxyphenyl)pyruvate + L-Glutamate (R00734, EC 2.6.1.57, 2.6.1.9). Catalysed by histidinol-phosphate aminotransferase: hisC (BURPS668_3665), hisC (BURPS668_0566), BURPS668_1993; aromatic-amino-acid transaminase: tyrB-2 (BURPS668_A0603), tyrB (BURPS668_A1187), tyrB (BURPS668_A3097).

Name of this pathway: Novobiocin biosynthesis - Burkholderia pseudomallei 668
KEGG pathway bpd00401
Class: Metabolism > Biosynthesis of other secondary metabolites
